Fatty acid biosynthesis in Gardnerella vaginalis
Subsystem of 2702.462 (emmamglass/bacterialvaginosis_interactions), a genome-scale metabolic model of Gardnerella vaginalis. It holds 33 reactions and 7 genes.
The model file names no subsystems; reactions are grouped by the subsystem or pathway that their identifiers have in BiGG, VMH, KEGG or MetaCyc, so a group may be only a fragment of its pathway.
Gene identifiers with a prefix, such as dwd:DSCW_59060, appear to be sequence matches in KEGG and can belong to other species.

- R-3-hydroxypalmitoyl-acyl-carrierprotein- + NADP + 2 H+ <-> 3-oxohexadecanoyl-acp + NADPH in the cytosol. (3R)-3-Hydroxypalmitoyl-[acyl-carrier-protein]:NADP+ oxidoreductase (EC 1.1.1.100, 2.3.1.85, 2.3.1.86), encoded by dwd:DSCW_59060 or gva:HMPREF0424_1197.
- Myristoyl-ACP + Malonyl-acyl-carrierprotein- <-> CO2 + 3-oxohexadecanoyl-acp + ACP in the cytosol. 3-oxoacyl-[acyl-carrier-protein] synthase (EC 2.3.1.179, 2.3.1.180, 2.3.1.41), encoded by gva:HMPREF0424_1197.
- Acetyl-ACP + Malonyl-acyl-carrierprotein- <-> CO2 + Acetoacetyl-ACP + ACP in the cytosol. Acetoacetyl-[Acyl-Carrier Protein] Synthase (EC 2.3.1.179, 2.3.1.180, 2.3.1.41), encoded by gva:HMPREF0424_1197.
- (R)-3-Hydroxybutanoyl-[acyl-carrier protein] + NADP <-> Acetoacetyl-ACP + NADPH in the cytosol. (3R)-3-Hydroxybutanoyl-[acyl-carrier protein]:NADP+ oxidoreductase (EC 1.1.1.100, 2.3.1.85, 2.3.1.86), encoded by dwd:DSCW_59060 or gva:HMPREF0424_1197.
- hexadecanoyl-acp + H+ + Malonyl-acyl-carrierprotein- <-> 3-Oxostearoyl-[acp] + CO2 + ACP in the cytosol. 3-Oxoacyl-[Acyl-Carrier-Protein] Synthase Homolog (EC 2.3.1.-, 2.3.1.179, 2.3.1.41), encoded by gva:HMPREF0424_1197.
- Dodecanoyl-ACP + Malonyl-acyl-carrierprotein- <-> CO2 + 3-oxotetradecanoyl-acp + ACP in the cytosol. Beta-Ketoacyl-Acp Synthetase (EC 2.3.1.179, 2.3.1.180, 2.3.1.41), encoded by gva:HMPREF0424_1197.
- HMA + NADP <-> 3-oxotetradecanoyl-acp + NADPH in the cytosol. 3-Oxo-Meristoyl-[Acyl-Carrier Protein] Reductase (EC 1.1.1.100, 2.3.1.85, 2.3.1.86), encoded by dwd:DSCW_59060 or gva:HMPREF0424_1197.
- Decanoyl-ACP + Malonyl-acyl-carrierprotein- <-> CO2 + 3-oxododecanoyl-acp + ACP in the cytosol. 3-oxo-dodecanoyl-[acyl-carrier protein] synthase (EC 2.3.1.179, 2.3.1.180, 2.3.1.41), encoded by gva:HMPREF0424_1197.
- D-3-Hydroxydodecanoyl-[acp] + NADP <-> 3-oxododecanoyl-acp + NADPH in the cytosol. 3-Oxo-Dodecanoyl-[Acyl-Carrier Protein] Reductase (EC 1.1.1.100, 2.3.1.85, 2.3.1.86), encoded by dwd:DSCW_59060 or gva:HMPREF0424_1197.
- H+ + Malonyl-CoA + ACP <-> CoA + Malonyl-acyl-carrierprotein- in the cytosol. FabD (EC 2.3.1.39, 2.3.1.85, 2.3.1.86), encoded by gva:HMPREF0424_1197.
- Octanoyl-ACP + Malonyl-acyl-carrierprotein- <-> CO2 + 3-oxodecanoyl-acp + ACP in the cytosol. 3-oxo-decanoyl-[acyl-carrier protein] synthase (EC 2.3.1.179, 2.3.1.180, 2.3.1.41), encoded by gva:HMPREF0424_1197.
- (R)-3-Hydroxydecanoyl-[acyl-carrier protein] + NADP <-> 3-oxodecanoyl-acp + NADPH + H+ in the cytosol. (3R)-3-Hydroxydecanoyl-[acyl-carrier-protein]:NADP+ oxidoreductase (EC 1.1.1.100, 2.3.1.85, 2.3.1.86), encoded by dwd:DSCW_59060 or gva:HMPREF0424_1197.
- Acetyl-CoA + ACP <-> CoA + Acetyl-ACP in the cytosol. 3-oxoacyl-[acyl-carrier-protein] synthase III, beta-ketoacyl-ACP synthase III / 3-ketoacyl-acyl carrier protein synthase III (KAS III) (EC 2.3.1.179, 2.3.1.180, 2.3.1.38), encoded by gva:HMPREF0424_1197.
- Butyryl-ACP + Malonyl-acyl-carrierprotein- <-> CO2 + 3-Oxohexanoyl-[acp] + ACP in the cytosol. 3-oxo-hexanoyl-[acyl-carrier protein] synthase (EC 2.3.1.179, 2.3.1.180, 2.3.1.41), encoded by gva:HMPREF0424_1197.
- D-3-Hydroxyhexanoyl-[acp] + NADP <-> 3-Oxohexanoyl-[acp] + NADPH in the cytosol. 3-Hydroxyhexanoyl-[Acyl-Carrier Protein] Reductase (EC 1.1.1.100, 2.3.1.85, 2.3.1.86), encoded by dwd:DSCW_59060 or gva:HMPREF0424_1197.
- H+ + Hexanoyl-ACP + Malonyl-acyl-carrierprotein- <-> CO2 + 3-oxooctanoyl-acp + ACP in the cytosol. 3-oxo-octanoyl-[acyl-carrier protein] synthase (EC 2.3.1.179, 2.3.1.180, 2.3.1.41), encoded by gva:HMPREF0424_1197.
- (R)-3-Hydroxyoctanoyl-[acyl-carrier protein] + NADP <-> 3-oxooctanoyl-acp + NADPH + H+ in the cytosol. (3R)-3-Hydroxyoctanoyl-[acyl-carrier-protein]:NADP+ oxidoreductase (EC 1.1.1.100, 2.3.1.85, 2.3.1.86), encoded by dwd:DSCW_59060 or gva:HMPREF0424_1197.
- Palmitate + ATP + CoA -> Palmitoyl-CoA + PPi + AMP + H+ in the cytosol. Acyl-Coenzyme A Ligase (EC 6.2.1.3), encoded by gva:HMPREF0424_0812 or gva:HMPREF0424_0949 or gvh:HMPREF9231_0620 or gva:HMPREF0424_0860.
- ATP + Acetyl-CoA + H2CO3 -> Malonyl-CoA + ADP + Phosphate + H+ in the cytosol. ACCOACr (EC 6.4.1.2), encoded by gva:HMPREF0424_1199.
- Dodecanoyl-ACP + NAD <-> (2E)-Dodecenoyl-[acp] + NADH + 2 H+ in the cytosol. Trans Dodec-2-Enoyl-[Acp] Reductase (EC 1.3.1.9, 2.3.1.86), encoded by gva:HMPREF0424_1197.
- D-3-Hydroxydodecanoyl-[acp] <-> H2O + (2E)-Dodecenoyl-[acp] in the cytosol. Fatty-Acid Synthase (EC 2.3.1.85, 2.3.1.86, 4.2.1.58), encoded by gva:HMPREF0424_1197.
- Decanoyl-ACP + NAD <-> (2E)-Decenoyl-[acp] + NADH + 2 H+ in the cytosol. 2enoyl-acp reductase (c10:0) (EC 1.3.1.9, 2.3.1.86), encoded by gva:HMPREF0424_1197.
- (R)-3-Hydroxydecanoyl-[acyl-carrier protein] <-> H2O + H+ + (2E)-Decenoyl-[acp] in the cytosol. Fatty-Acid Synthase (EC 2.3.1.85, 2.3.1.86, 4.2.1.58), encoded by gva:HMPREF0424_1197.
- (R)-3-Hydroxyoctanoyl-[acyl-carrier protein] <-> (2E)-Octenoyl-[acp] + H2O in the cytosol. Fatty-Acid Synthase (EC 2.3.1.85, 2.3.1.86, 4.2.1.58), encoded by gva:HMPREF0424_1197.
- Octanoyl-ACP + NAD <-> NADH + H+ + (2E)-Octenoyl-[acp] in the cytosol. Trans Oct-2-Enoyl-[Acp] Reductase (EC 1.3.1.9, 2.3.1.86), encoded by gva:HMPREF0424_1197.
- HMA <-> (2E)-Tetradecenoyl-[acp] + H2O in the cytosol. Fatty-Acid Synthase (EC 2.3.1.85, 2.3.1.86, 4.2.1.59), encoded by gva:HMPREF0424_1197.
- NAD + Myristoyl-ACP <-> NADH + 2 H+ + (2E)-Tetradecenoyl-[acp] in the cytosol. C-acyltransferase(decarboxylating, oxoacyl- and enoyl-reducing) (EC 1.3.1.9, 2.3.1.86), encoded by gva:HMPREF0424_1197.
- NAD + hexadecanoyl-acp <-> (2E)-Hexadecenoyl-[acp] + NADH + H+ in the cytosol. 2enoyl-acp reductase (c16:0) (EC 1.3.1.9, 2.3.1.86), encoded by gva:HMPREF0424_1197.
- 2 H+ + R-3-hydroxypalmitoyl-acyl-carrierprotein- <-> H2O + (2E)-Hexadecenoyl-[acp] in the cytosol. Fatty-Acid Synthase (EC 2.3.1.85, 2.3.1.86, 4.2.1.61), encoded by gva:HMPREF0424_1197.
- Hexanoyl-ACP + NAD <-> (2E)-Hexenoyl-[acp] + NADH + H+ in the cytosol. Trans Hex-2-Enoyl-[Acp]-Reductase (EC 1.3.1.9, 2.3.1.86), encoded by gva:HMPREF0424_1197.
- D-3-Hydroxyhexanoyl-[acp] <-> H2O + (2E)-Hexenoyl-[acp] in the cytosol. Fatty-Acid Synthase (EC 2.3.1.85, 2.3.1.86, 4.2.1.58), encoded by gva:HMPREF0424_1197.
- Butyryl-ACP + NAD <-> But-2-enoyl-[acyl-carrier protein] + NADH + 2 H+ in the cytosol. 2enoyl-acp reductase (c4:0) (EC 1.3.1.9, 2.3.1.86), encoded by gva:HMPREF0424_1197.
- (R)-3-Hydroxybutanoyl-[acyl-carrier protein] <-> H2O + But-2-enoyl-[acyl-carrier protein] in the cytosol. Crotonoyl-[Acyl-Carrier-Protein] Hydratase (EC 4.2.1.58), encoded by gva:HMPREF0424_1197.

Genes: dwd:DSCW_59060, gva:HMPREF0424_1197, gva:HMPREF0424_0812, gva:HMPREF0424_0949, gvh:HMPREF9231_0620, gva:HMPREF0424_0860, gva:HMPREF0424_1199